Cyanoamino acid metabolism in Cyanothece sp. (strain ATCC 51142)
Subsystem of Path2Models BMID000000140789, a genome-scale metabolic model of Cyanothece sp. (strain ATCC 51142). It holds 10 reactions and 8 genes.
The model assigns no subsystems; reactions are grouped by the KEGG pathway of their KEGG reaction, so a group may be only a fragment of its pathway. Arrows are two-way because the pipeline did not curate directions.

1. 5,10-Methylenetetrahydrofolate:glycine hydroxymethyltransferase, EC 2.1.2.1
   (6R)-5,10-methylenetetrahydrofolate + H2O + glycine ⇌ L-serine + (6S)-5,6,7,8-tetrahydrofolate  (intracellular)
   Genes: cce_3951 or cce_4346

2. (5-Glutamyl)-peptide:amino-acid 5-glutamyltransferase, EC 2.3.2.2
   H2O + gamma-Glutamyl-beta-cyanoalanine ⇌ H(+) + 3-cyano-L-alaninate + L-glutamate  (intracellular)
   Genes: cce_1522 or cce_2896

3. gamma-Glutamyl-beta-aminopropiononitrile amidohydrolase, EC 2.3.2.2
   H2O + gamma-glutamyl-beta-aminopropiononitrile ⇌ β-aminopropionitrile + L-glutamate  (intracellular)
   Genes: cce_1522 or cce_2896

4. RXN-5341.c, EC 3.2.1.21
   H2O + linamarin ⇌ beta-D-glucose + 2-hydroxy-2-methylpropanenitrile  (intracellular)
   Genes: cce_4673

5. RXN-9674.c, EC 3.2.1.21
   beta-D-glucose + (2R)-2-hydroxy-2-methylbutanenitrile ⇌ lotaustralin + H2O  (intracellular)
   Genes: cce_4673

6. RXN-9588.c, EC 3.2.1.-, 3.2.1.21
   H2O + dhurrin ⇌ beta-D-glucose + (S)-4-hydroxymandelonitrile  (intracellular)
   Genes: cce_4673

7. amygdalin beta-glucosidase, EC 3.2.1.117, 3.2.1.21
   H2O + (R)-amygdalin ⇌ (R)-prunasin + D-glucopyranose  (intracellular)
   Genes: cce_4673

8. (R)-Prunasin beta-D-glucohydrolase, EC 3.2.1.118, 3.2.1.21
   H2O + (R)-prunasin ⇌ mandelonitrile + D-glucopyranose  (intracellular)
   Genes: cce_4673

9. L-Asparagine amidohydrolase, EC 3.5.1.1, 3.5.1.38, 3.5.5.4
   NH4(+) + L-aspartate(1-) ⇌ L-asparagine zwitterion + H2O  (intracellular)
   Genes: cce_1057 or cce_3553 or cce_4003

10. L-aspartate:ammonia ligase (AMP-forming), EC 6.3.1.1, 6.3.5.4
   H(+) + diphosphate(3-) + AMP + L-asparagine zwitterion ⇌ NH4(+) + ATP + L-aspartate(1-)  (intracellular)
   Genes: cce_1057 or cce_3553 or cce_4003